# Folate transport and metabolism - Duncaniella sp. C9
KEGG pathway duq04981
Organism: Duncaniella sp. C9 (Prokaryotes > Bacteria > Bacteroidota > Duncaniella)
Genes are placed on KEGG's reference pathway by orthology. The organism may not use every step.
Only part of this genome's gene assignments is listed here.
Class: Organismal Systems > Digestive system

Genes:
* metH (E7745_03660): 5-methyltetrahydrofolate--homocysteine methyltransferase [K00548; EC 2.1.1.13]
